output_orthofinder_from_IAI1 (PaulineGHG/aucomana): S-adenosyl-L-methionine salvage I
Organism: an organism or community that the file does not name
4 reactions and 4 genes.

- S-adenosyl-L-homocysteine + H2O -> S-ribosyl-L-homocysteine + adenine in the cytosol. 5'-methylthioadenosine/S-adenosylhomocysteine nucleosidase, encoded by EcHS_A0163.
- S-ribosyl-L-homocysteine -> L-homocysteine + autoinducer 2 in the cytosol. S-ribosylhomocysteinase, encoded by EcHS_A2823.
- 5-methyltetrahydropteroyl tri-L-glutamate + L-homocysteine -> tetrahydropteroyl tri-L-glutamate + L-methionine in the cytosol. 5-methyltetrahydropteroyltriglutamate- homocysteine S-methyltransferase, encoded by EcHS_A4053.
- ATP + H2O + L-methionine -> S-adenosyl-L-methionine + phosphate + diphosphate in the cytosol. methionine adenosyltransferase 1, encoded by EcHS_A3099.